A KEGG organism pathway
Organism: Chitinibacter mangrovi (Prokaryotes > Bacteria > Betaproteobacteria > Chitinibacter)
Derived from the reference map by orthology, which does not show that the pathway is active here.
Only part of this genome's gene assignments is listed here.

Reaction sequence 1 (genes listed for only part of it):
1. D-Fructose 6-phosphate => D-Glucosamine 6-phosphate. Reaction R00768.
2. D-Glucosamine 6-phosphate => alpha-D-Glucosamine 1-phosphate. alpha-D-Glucosamine 1-phosphate <=> D-Glucosamine 6-phosphate (R02060, EC 5.4.2.10). Catalysed by phosphoglucosamine mutase: glmM (ABHF33_11885).
3. alpha-D-Glucosamine 1-phosphate => N-Acetyl-alpha-D-glucosamine 1-phosphate. Acetyl-CoA + alpha-D-Glucosamine 1-phosphate <=> CoA + N-Acetyl-alpha-D-glucosamine 1-phosphate (R05332, EC 2.3.1.157). Catalysed by bifunctional UDP-N-acetylglucosamine pyrophosphorylase / glucosamine-1-phosphate N-acetyltransferase: glmU (ABHF33_07870).
4. N-Acetyl-alpha-D-glucosamine 1-phosphate => UDP-N-acetyl-alpha-D-glucosamine. UTP + N-Acetyl-alpha-D-glucosamine 1-phosphate <=> Diphosphate + UDP-N-acetyl-alpha-D-glucosamine (R00416, EC 2.7.7.23). Catalysed by bifunctional UDP-N-acetylglucosamine pyrophosphorylase / glucosamine-1-phosphate N-acetyltransferase: glmU.
5. UDP-N-acetyl-alpha-D-glucosamine => UDP-N-acetyl-3-(1-carboxyvinyl)-D-glucosamine. Phosphoenolpyruvate + UDP-N-acetyl-alpha-D-glucosamine <=> UDP-N-acetyl-3-(1-carboxyvinyl)-D-glucosamine + Orthophosphate (R00660, EC 2.5.1.7). Catalysed by UDP-N-acetylglucosamine 1-carboxyvinyltransferase: murA (ABHF33_06275).
6. UDP-N-acetyl-3-(1-carboxyvinyl)-D-glucosamine => UDP-N-acetylmuramate. UDP-N-acetylmuramate + NAD+ <=> UDP-N-acetyl-3-(1-carboxyvinyl)-D-glucosamine + NADH + H+ (R03191, EC 1.3.1.98). Catalysed by UDP-N-acetylmuramate dehydrogenase: murB (ABHF33_02355). Alternatively: UDP-N-acetylmuramate + NADP+ <=> UDP-N-acetyl-3-(1-carboxyvinyl)-D-glucosamine + NADPH + H+ (R03192, EC 1.3.1.98). Catalysed by UDP-N-acetylmuramate dehydrogenase: murB.

Reaction sequence 2 (genes listed for only part of it):
1. Sedoheptulose 7-phosphate => D-glycero-beta-D-manno-Heptose 7-phosphate. Reaction R05645.
2. D-glycero-beta-D-manno-Heptose 7-phosphate => D-glycero-beta-D-manno-Heptose 1,7-bisphosphate. ATP + D-glycero-beta-D-manno-Heptose 7-phosphate <=> ADP + D-glycero-beta-D-manno-Heptose 1,7-bisphosphate (R05646, EC 2.7.1.167). Catalysed by D-glycero-beta-D-manno-heptose-7-phosphate kinase: rfaE1 (ABHF33_16755).
3. D-glycero-beta-D-manno-Heptose 1,7-bisphosphate => D-glycero-beta-D-manno-Heptose 1-phosphate. D-glycero-beta-D-manno-Heptose 1,7-bisphosphate + H2O <=> D-glycero-beta-D-manno-Heptose 1-phosphate + Orthophosphate (R05647, EC 3.1.3.82). Catalysed by D-glycero-D-manno-heptose 1,7-bisphosphate phosphatase: gmhB (ABHF33_10590).
4. D-glycero-beta-D-manno-Heptose 1-phosphate => ADP-D-glycero-beta-D-manno-heptose. ATP + D-glycero-beta-D-manno-Heptose 1-phosphate <=> Diphosphate + ADP-D-glycero-beta-D-manno-heptose (R05644, EC 2.7.7.70). Catalysed by D-glycero-beta-D-manno-heptose 1-phosphate adenylyltransferase: rfaE2 (ABHF33_05420).
5. ADP-D-glycero-beta-D-manno-heptose <=> ADP-L-glycero-beta-D-manno-heptose (R05176, EC 5.1.3.20). Catalysed by ADP-L-glycero-D-manno-heptose 6-epimerase: rfaD (ABHF33_16215).

Reaction sequence 3:
1. D-Glucose 1-phosphate => dTDP-glucose. dTTP + D-Glucose 1-phosphate <=> Diphosphate + dTDP-glucose (R02328, EC 2.7.7.24). Catalysed by glucose-1-phosphate thymidylyltransferase: rfbA (ABHF33_14495).
2. dTDP-glucose => dTDP-4-oxo-6-deoxy-D-glucose. dTDP-glucose <=> dTDP-4-oxo-6-deoxy-D-glucose + H2O (R06513, EC 4.2.1.46). Catalysed by dTDP-glucose 4,6-dehydratase: rfbB (ABHF33_14485).
3. dTDP-4-oxo-6-deoxy-D-glucose <=> dTDP-4-dehydro-beta-L-rhamnose (R06514, EC 5.1.3.13). Catalysed by dTDP-4-dehydrorhamnose 3,5-epimerase: rfbC (ABHF33_14500).
4. dTDP-4-dehydro-beta-L-rhamnose => dTDP-L-rhamnose. dTDP-L-rhamnose + NADP+ <=> dTDP-4-dehydro-beta-L-rhamnose + NADPH + H+ (R02777, EC 1.1.1.133). Catalysed by dTDP-4-dehydrorhamnose reductase: rfbD (ABHF33_14490).

Reaction sequence 4 (genes listed for only part of it):
1. D-Ribulose 5-phosphate => D-Arabinose 5-phosphate. Reaction R01530.
2. D-Arabinose 5-phosphate => 3-Deoxy-D-manno-octulosonate 8-phosphate. 3-Deoxy-D-manno-octulosonate 8-phosphate + Orthophosphate <=> Phosphoenolpyruvate + D-Arabinose 5-phosphate + H2O (R03254, EC 2.5.1.55). Catalysed by 2-dehydro-3-deoxyphosphooctonate aldolase (KDO 8-P synthase): kdsA (ABHF33_00075).
3. 3-Deoxy-D-manno-octulosonate 8-phosphate => 3-Deoxy-D-manno-octulosonate. 3-Deoxy-D-manno-octulosonate 8-phosphate + H2O <=> 3-Deoxy-D-manno-octulosonate + Orthophosphate (R03350, EC 3.1.3.45). Catalysed by 3-deoxy-D-manno-octulosonate 8-phosphate phosphatase (KDO 8-P phosphatase): kdsC (ABHF33_14625).
4. 3-Deoxy-D-manno-octulosonate => CMP-3-deoxy-D-manno-octulosonate. CTP + 3-Deoxy-D-manno-octulosonate <=> Diphosphate + CMP-3-deoxy-D-manno-octulosonate (R03351, EC 2.7.7.38). Catalysed by 3-deoxy-manno-octulosonate cytidylyltransferase (CMP-KDO synthetase): kdsB (ABHF33_12955).

Reaction sequence 5:
1. alpha-D-Glucose => alpha-D-Glucose 6-phosphate. Polyphosphate + alpha-D-Glucose <=> Polyphosphate + alpha-D-Glucose 6-phosphate (R02189, EC 2.7.1.63). Catalysed by polyphosphate glucokinase: ppgK (ABHF33_09140).
2. alpha-D-Glucose 6-phosphate => D-Glucose 1-phosphate. D-Glucose 1-phosphate <=> alpha-D-Glucose 6-phosphate (R00959, EC 5.4.2.2). Catalysed by phosphoglucomutase: ABHF33_12130.
3. D-Glucose 1-phosphate => UDP-glucose. UTP + D-Glucose 1-phosphate <=> Diphosphate + UDP-glucose (R00289, EC 2.7.7.9). Catalysed by UTP--glucose-1-phosphate uridylyltransferase: galU (ABHF33_14470).

Further reactions:
* UDP-N-acetyl-alpha-D-glucosamine => UDP-2-acetamido-2,6-dideoxy-beta-L-arabino-hexos-4-ulose. UDP-N-acetyl-alpha-D-glucosamine <=> UDP-2-acetamido-2,6-dideoxy-beta-L-arabino-hexos-4-ulose + H2O (R09697, EC 4.2.1.115). Catalysed by UDP-N-acetylglucosamine 4,6-dehydratase: pseB (ABHF33_01915).
* D-glycero-alpha-D-manno-Heptose 1,7-bisphosphate => D-glycero-alpha-D-manno-Heptose 1-phosphate. D-glycero-alpha-D-manno-Heptose 1,7-bisphosphate + H2O <=> D-glycero-alpha-D-manno-Heptose 1-phosphate + Orthophosphate (R09771, EC 3.1.3.83). Catalysed by D-glycero-D-manno-heptose 1,7-bisphosphate phosphatase: gmhB.
* 1,6-Anhydro-N-acetyl-beta-muramate => N-Acetylmuramic acid 6-phosphate. ATP + 1,6-Anhydro-N-acetyl-beta-muramate + H2O <=> ADP + N-Acetylmuramic acid 6-phosphate (R12755, EC 2.7.1.170). Catalysed by anhydro-N-acetylmuramic acid kinase: ABHF33_16140.
* UDP-glucose <=> UDP-alpha-D-galactose (R00291, EC 5.1.3.2). Catalysed by UDP-glucose 4-epimerase: galE (ABHF33_05245).
* D-Glucose 1-phosphate => ADP-glucose. ATP + D-Glucose 1-phosphate <=> Diphosphate + ADP-glucose (R00948, EC 2.7.7.27). Catalysed by glucose-1-phosphate adenylyltransferase: glgC (ABHF33_12135).
* alpha-D-Glucose 6-phosphate <=> D-Fructose 6-phosphate (R13199, EC 5.3.1.9). Catalysed by glucose-6-phosphate isomerase: pgi (ABHF33_11640).

The pathway described above: Biosynthesis of nucleotide sugars - Chitinibacter mangrovi
KEGG pathway cmav01250
Class: Pathway map

Modules complete in this genome:
* CMP-KDO biosynthesis, ribulose-5P => CMP-KDO (M00063)
* ADP-LDmanHep biosynthesis, sedoheptulose-7P => ADP-LDmanHep (M00064)
* UDP-Glc biosynthesis, Glc => UDP-Glc (M00549)
* dTDP-L-Rha biosynthesis, Glc-1P => dTDP-L-Rha (M00793)
* UDP-GlcNAc biosynthesis, prokaryotes, Fru-6P => UDP-GlcNAc (M00909)
* UDP-MurNAc biosynthesis, Fru-6P => UDP-MurNAc (M00995)
* UDP-MurNAc biosynthesis, anhMurNAc => UDP-MurNAc (M00996)
